# Nucleotide metabolism - Streptomyces harbinensis
KEGG pathway shar01232
Organism: Streptomyces harbinensis (Prokaryotes > Bacteria > Actinomycetota > Streptomyces)
The steps and any description are KEGG's general ones. This genome's genes are matched to them by orthology.
Only part of this genome's gene assignments is listed here.
Class: Pathway map

Deoxyribonucleotide biosynthesis, ADP/GDP/CDP/UDP => dATP/dGTP/dCTP/dUTP (module M00053, complete in this genome):
Step 1: ADP => dADP. dADP + Thioredoxin disulfide + H2O <=> Thioredoxin + ADP (R02017, EC 1.17.4.1). Catalysed by ribonucleoside-diphosphate reductase alpha chain: HUT13_19870, HUT13_22790; ribonucleoside-diphosphate reductase beta chain: HUT13_01665, HUT13_19865.
Step 2: dADP <=> dATP. ATP + dADP <=> ADP + dATP (R01137, EC 2.7.4.6). Catalysed by nucleoside-diphosphate kinase: ndk (HUT13_10280).
Step 3: New starting compound: GDP => dGDP. dGDP + Thioredoxin disulfide + H2O <=> GDP + Thioredoxin (R02019, EC 1.17.4.1). Catalysed by ribonucleoside-diphosphate reductase alpha chain: HUT13_19870, HUT13_22790; ribonucleoside-diphosphate reductase beta chain: HUT13_01665, HUT13_19865.
Step 4: dGDP <=> dGTP. ATP + dGDP <=> ADP + dGTP (R01857, EC 2.7.4.6). Catalysed by nucleoside-diphosphate kinase: ndk.
Step 5: New starting compound: CDP => dCDP. dCDP + Thioredoxin disulfide + H2O <=> Thioredoxin + CDP (R02024, EC 1.17.4.1). Catalysed by ribonucleoside-diphosphate reductase alpha chain: HUT13_19870, HUT13_22790; ribonucleoside-diphosphate reductase beta chain: HUT13_01665, HUT13_19865.
Step 6: dCDP <=> dCTP. ATP + dCDP <=> ADP + dCTP (R02326, EC 2.7.4.6). Catalysed by nucleoside-diphosphate kinase: ndk.
Step 7: New starting compound: UDP <=> dUDP. dUDP + Thioredoxin disulfide + H2O <=> Thioredoxin + UDP (R02018, EC 1.17.4.1). Catalysed by ribonucleoside-diphosphate reductase alpha chain: HUT13_19870, HUT13_22790; ribonucleoside-diphosphate reductase beta chain: HUT13_01665, HUT13_19865.
Step 8: dUDP <=> dUTP. ATP + dUDP <=> ADP + dUTP (R02331, EC 2.7.4.6). Catalysed by nucleoside-diphosphate kinase: ndk.

Pyrimidine deoxyribonucleotide biosynthesis, UDP => dTTP (module M00938, complete in this genome):
Step 1: UDP <=> dUDP. Reaction R02018 (HUT13_19870, HUT13_22790, HUT13_01665, HUT13_19865), as in step 7 of module M00053.
Step 2: dUDP <=> dUTP. Reaction R02331 (ndk), as in step 8 of module M00053.
Step 3: dUTP => dUMP. dUTP + H2O <=> dUMP + Diphosphate (R02100, EC 3.6.1.23). Catalysed by dUTP diphosphatase: dut (HUT13_22955).
Step 4: dUMP => dTMP. 5,10-Methylenetetrahydrofolate + dUMP + NADPH + H+ <=> Tetrahydrofolate + dTMP + NADP+ (R06613, EC 2.1.1.148). Catalysed by thymidylate synthase (FAD): HUT13_22520.
Step 5: dTMP => dTDP. ATP + dTMP <=> ADP + dTDP (R02094, EC 2.7.4.9). Catalysed by dTMP kinase: HUT13_12630.
Step 6: dTDP <=> dTTP. ATP + dTDP <=> ADP + dTTP (R02093, EC 2.7.4.6). Catalysed by nucleoside-diphosphate kinase: ndk.

Guanine ribonucleotide biosynthesis, IMP => GDP,GTP (module M00050, complete in this genome):
Step 1: IMP => Xanthosine 5'-phosphate. IMP + NAD+ + H2O <=> Xanthosine 5'-phosphate + NADH + H+ (R01130, EC 1.1.1.205). Catalysed by IMP dehydrogenase: guaB (HUT13_17065), HUT13_17070.
Step 2: Xanthosine 5'-phosphate => GMP. ATP + Xanthosine 5'-phosphate + Ammonia <=> AMP + Diphosphate + GMP (R01230, EC 6.3.5.2). Catalysed by GMP synthase (glutamine-hydrolysing): guaA (HUT13_17115). Alternatively: ATP + Xanthosine 5'-phosphate + L-Glutamine + H2O <=> AMP + Diphosphate + GMP + L-Glutamate (R01231, EC 6.3.5.2). Catalysed by GMP synthase (glutamine-hydrolysing): guaA.
Step 3: GMP <=> GDP. ATP + GMP <=> ADP + GDP (R00332, EC 2.7.4.8). Catalysed by guanylate kinase: gmk (HUT13_02365).
Step 4: GDP <=> GTP. ATP + GDP <=> ADP + GTP (R00330, EC 2.7.4.6). Catalysed by nucleoside-diphosphate kinase: ndk.

Pyrimidine ribonucleotide biosynthesis, UMP => UDP/UTP,CDP/CTP (module M00052, complete in this genome):
Step 1: UMP <=> UDP. ATP + UMP <=> ADP + UDP (R00158, EC 2.7.4.22). Catalysed by uridylate kinase: HUT13_22055.
Step 2: UDP <=> UTP. ATP + UDP <=> ADP + UTP (R00156, EC 2.7.4.6). Catalysed by nucleoside-diphosphate kinase: ndk.
Step 3: UTP => CTP. ATP + UTP + Ammonia <=> ADP + Orthophosphate + CTP (R00571, EC 6.3.4.2). Catalysed by CTP synthase: HUT13_04395. Alternatively: ATP + UTP + L-Glutamine + H2O <=> ADP + Orthophosphate + CTP + L-Glutamate (R00573, EC 6.3.4.2). Catalysed by CTP synthase: HUT13_04395.
Step 4: CTP <=> CDP. ATP + CDP <=> ADP + CTP (R00570, EC 2.7.4.6). Catalysed by nucleoside-diphosphate kinase: ndk.

Adenine ribonucleotide degradation, AMP => Urate (module M00958, complete in this genome):
Step 1: AMP => IMP. Reaction R00181.
Step 2: IMP => Inosine. IMP + H2O <=> Inosine + Orthophosphate (R01126, EC 3.1.3.5). Catalysed by 5'-nucleotidase: HUT13_16060; 5'-nucleotidase: HUT13_19565.
Step 3: From the substrate of step 1: AMP => Adenosine. AMP + H2O <=> Adenosine + Orthophosphate (R00183, EC 3.1.3.5). Catalysed by 5'-nucleotidase: HUT13_16060; 5'-nucleotidase: HUT13_19565.
Step 4: Adenosine => Inosine. Adenosine + H2O <=> Inosine + Ammonia (R01560, EC 3.5.4.4). Catalysed by adenosine deaminase: HUT13_09390, HUT13_17685; purine-nucleoside/S-methyl-5'-thioadenosine phosphorylase / adenosine deaminase: pgeF (HUT13_05840).
Step 5: Inosine <=> Hypoxanthine. Inosine + Orthophosphate <=> Hypoxanthine + alpha-D-Ribose 1-phosphate (R01863, EC 2.4.2.1). Catalysed by purine-nucleoside phosphorylase: HUT13_17755; purine-nucleoside/S-methyl-5'-thioadenosine phosphorylase / adenosine deaminase: pgeF.
Step 6: Hypoxanthine => Xanthine. Hypoxanthine + NAD+ + H2O <=> Xanthine + NADH + H+ (R01768, EC 1.17.1.4). Catalysed by xanthine dehydrogenase YagR molybdenum-binding subunit: HUT13_14460; xanthine dehydrogenase YagS FAD-binding subunit: HUT13_14455; xanthine dehydrogenase YagT iron-sulfur-binding subunit: HUT13_14450.
Step 7: Xanthine => Urate. Xanthine + NAD+ + H2O <=> Urate + NADH + H+ (R02103, EC 1.17.1.4). Catalysed by xanthine dehydrogenase YagR molybdenum-binding subunit: HUT13_14460; xanthine dehydrogenase YagS FAD-binding subunit: HUT13_14455; xanthine dehydrogenase YagT iron-sulfur-binding subunit: HUT13_14450.

Adenine ribonucleotide biosynthesis, IMP => ADP,ATP (module M00049, complete in this genome):
Step 1: IMP => N6-(1,2-Dicarboxyethyl)-AMP. GTP + IMP + L-Aspartate <=> GDP + Orthophosphate + N6-(1,2-Dicarboxyethyl)-AMP (R01135, EC 6.3.4.4). Catalysed by adenylosuccinate synthase: HUT13_15100.
Step 2: N6-(1,2-Dicarboxyethyl)-AMP => AMP. N6-(1,2-Dicarboxyethyl)-AMP <=> Fumarate + AMP (R01083, EC 4.3.2.2). Catalysed by adenylosuccinate lyase: HUT13_01830.
Step 3: AMP <=> ADP. ATP + AMP <=> 2 ADP (R00127, EC 2.7.4.3). Catalysed by adenylate kinase: HUT13_09100.
Step 4: ADP <=> ATP. ATP + NDP <=> ADP + Nucleoside triphosphate (R00331, EC 2.7.4.6). Catalysed by nucleoside-diphosphate kinase: ndk.

Guanine ribonucleotide degradation, GMP => Urate (module M00959, partly present):
Step 1: GMP => Guanosine. GMP + H2O <=> Guanosine + Orthophosphate (R01227, EC 3.1.3.5). Catalysed by 5'-nucleotidase: HUT13_16060; 5'-nucleotidase: HUT13_19565.
Step 2: Guanosine <=> Guanine. Guanosine + Orthophosphate <=> Guanine + alpha-D-Ribose 1-phosphate (R02147, EC 2.4.2.1). Catalysed by purine-nucleoside phosphorylase: HUT13_17755; purine-nucleoside/S-methyl-5'-thioadenosine phosphorylase / adenosine deaminase: pgeF.
Step 3: Guanine => Xanthine. Reaction R01676.
Step 4: Xanthine => Urate. Reaction R02103 (HUT13_14460, HUT13_14455, HUT13_14450), as in step 7 of module M00958.

Further reactions:
* Adenine <=> AMP. AMP + Diphosphate <=> Adenine + 5-Phospho-alpha-D-ribose 1-diphosphate (R00190, EC 2.4.2.7). Catalysed by adenine phosphoribosyltransferase: HUT13_02535.
* Hypoxanthine => IMP. IMP + Diphosphate <=> Hypoxanthine + 5-Phospho-alpha-D-ribose 1-diphosphate (R01132, EC 2.4.2.8). Catalysed by hypoxanthine phosphoribosyltransferase: hpt (HUT13_12200).
* GMP => IMP. IMP + Ammonia + NADP+ <=> GMP + NADPH + H+ (R01134, EC 1.7.1.7). Catalysed by GMP reductase: HUT13_02300.
* dGTP => Deoxyguanosine. dGTP + H2O <=> Deoxyguanosine + Triphosphate (R01856, EC 3.1.5.1). Catalysed by dGTPase: HUT13_07785.
* dGMP => Deoxyguanosine. dGMP + H2O <=> Deoxyguanosine + Orthophosphate (R01968, EC 3.1.3.5). Catalysed by 5'-nucleotidase: HUT13_16060; 5'-nucleotidase: HUT13_19565.
* Deoxyguanosine <=> Guanine. Deoxyguanosine + Orthophosphate <=> Guanine + 2-Deoxy-D-ribose 1-phosphate (R01969, EC 2.4.2.1). Catalysed by purine-nucleoside phosphorylase: HUT13_17755.
* Guanine => GMP. GMP + Diphosphate <=> Guanine + 5-Phospho-alpha-D-ribose 1-diphosphate (R01229, EC 2.4.2.8). Catalysed by hypoxanthine phosphoribosyltransferase: hpt.
* dGMP <=> dGDP. ATP + dGMP <=> ADP + dGDP (R02090, EC 2.7.4.8). Catalysed by guanylate kinase: gmk.
* Cytosine => Uracil. Cytosine + H2O <=> Uracil + Ammonia (R00974, EC 3.5.4.1). Catalysed by cytosine/creatinine deaminase: HUT13_09440.
* Uracil => UMP. UMP + Diphosphate <=> Uracil + 5-Phospho-alpha-D-ribose 1-diphosphate (R00966, EC 2.4.2.9). Catalysed by uracil phosphoribosyltransferase: upp (HUT13_13385); pyrimidine operon attenuation protein / uracil phosphoribosyltransferase: pyrR (HUT13_02410).
* UMP => Uridine. UMP + H2O <=> Uridine + Orthophosphate (R00963, EC 3.1.3.5). Catalysed by 5'-nucleotidase: HUT13_16060; 5'-nucleotidase: HUT13_19565.
* Uridine => UMP. ATP + Uridine <=> ADP + UMP (R00964, EC 2.7.1.48). Catalysed by uridine kinase: HUT13_17725.
* Uridine => UMP. GTP + Uridine <=> GDP + UMP (R00968, EC 2.7.1.48). Catalysed by uridine kinase: HUT13_17725.
* CMP => Cytidine. CMP + H2O <=> Cytidine + Orthophosphate (R00511, EC 3.1.3.5). Catalysed by 5'-nucleotidase: HUT13_16060; 5'-nucleotidase: HUT13_19565.
* Cytidine => CMP. ATP + Cytidine <=> ADP + CMP (R00513, EC 2.7.1.48). Catalysed by uridine kinase: HUT13_17725.
* CMP <=> CDP. ATP + CMP <=> ADP + CDP (R00512, EC 2.7.4.25). Catalysed by CMP/dCMP kinase: HUT13_04345.
* Cytidine => CMP. GTP + Cytidine <=> GDP + CMP (R00517, EC 2.7.1.48). Catalysed by uridine kinase: HUT13_17725.
* Cytidine => Uridine. Cytidine + H2O <=> Uridine + Ammonia (R01878, EC 3.5.4.5). Catalysed by cytidine deaminase: HUT13_13000, HUT13_17585, HUT13_18090.
* dUMP => dUDP. ATP + dUMP <=> ADP + dUDP (R02098, EC 2.7.4.9). Catalysed by dTMP kinase: HUT13_12630.
* dUMP => Deoxyuridine. dUMP + H2O <=> Deoxyuridine + Orthophosphate (R02102, EC 3.1.3.5). Catalysed by 5'-nucleotidase: HUT13_16060; 5'-nucleotidase: HUT13_19565.
* Deoxyuridine => dUMP. ATP + Deoxyuridine <=> ADP + dUMP (R02099, EC 2.7.1.21). Catalysed by thymidine kinase: HUT13_22900.
* dCMP => Deoxycytidine. dCMP + H2O <=> Deoxycytidine + Orthophosphate (R01664, EC 3.1.3.5). Catalysed by 5'-nucleotidase: HUT13_16060; 5'-nucleotidase: HUT13_19565.
* dCMP <=> dCDP. ATP + dCMP <=> ADP + dCDP (R01665, EC 2.7.4.25). Catalysed by CMP/dCMP kinase: HUT13_04345.
* Deoxycytidine => Deoxyuridine. Deoxycytidine + H2O <=> Deoxyuridine + Ammonia (R02485, EC 3.5.4.5). Catalysed by cytidine deaminase: HUT13_13000, HUT13_17585, HUT13_18090.
* dCTP => dUTP. dCTP + H2O <=> dUTP + Ammonia (R02325, EC 3.5.4.13). Catalysed by dCTP deaminase: HUT13_14860.
* dTMP => Thymidine. dTMP + H2O <=> Thymidine + Orthophosphate (R01569, EC 3.1.3.5). Catalysed by 5'-nucleotidase: HUT13_16060; 5'-nucleotidase: HUT13_19565.
* Thymidine => dTMP. ATP + Thymidine <=> ADP + dTMP (R01567, EC 2.7.1.21). Catalysed by thymidine kinase: HUT13_22900.
* Thymidine <=> Thymine. Thymidine + Orthophosphate <=> Thymine + 2-Deoxy-D-ribose 1-phosphate (R01570, EC 2.4.2.4). Catalysed by thymidine phosphorylase: HUT13_17590.
* dTTP => dTMP. dTTP + H2O <=> dTMP + Diphosphate (R11323, EC 3.6.1.-). Catalysed by nucleoside triphosphate pyrophosphatase: maf (HUT13_17780).
* Adenosine <=> AMP. ATP + Adenosine <=> ADP + AMP (R00185, EC 2.7.1.20). Catalysed by adenosine kinase: HUT13_06195.
* Adenosine <=> Adenine. Adenosine + Orthophosphate <=> Adenine + alpha-D-Ribose 1-phosphate (R01561, EC 2.4.2.1). Catalysed by purine-nucleoside phosphorylase: HUT13_17755; purine-nucleoside/S-methyl-5'-thioadenosine phosphorylase / adenosine deaminase: pgeF.
* Xanthine => Xanthosine 5'-phosphate. Xanthosine 5'-phosphate + Diphosphate <=> Xanthine + 5-Phospho-alpha-D-ribose 1-diphosphate (R02142, EC 2.4.2.8). Catalysed by hypoxanthine phosphoribosyltransferase: hpt.
* Xanthosine 5'-phosphate => Xanthosine. Xanthosine 5'-phosphate + H2O <=> Xanthosine + Orthophosphate (R02719, EC 3.1.3.5). Catalysed by 5'-nucleotidase: HUT13_16060; 5'-nucleotidase: HUT13_19565.
* Xanthosine <=> Xanthine. Xanthosine + Orthophosphate <=> Xanthine + alpha-D-Ribose 1-phosphate (R02297, EC 2.4.2.1). Catalysed by purine-nucleoside phosphorylase: HUT13_17755.
* UTP => UMP. UTP + H2O <=> UMP + Diphosphate (R00662, EC 3.6.1.-). Catalysed by nucleoside triphosphate pyrophosphatase: maf.
* CTP => CMP. CTP + H2O <=> CMP + Diphosphate (R00515, EC 3.6.1.-). Catalysed by nucleoside triphosphate pyrophosphatase: maf.
* XTP => Xanthosine 5'-phosphate. XTP + H2O <=> Xanthosine 5'-phosphate + Diphosphate (R02720, EC 3.6.1.66). Catalysed by XTP/dITP diphosphohydrolase: rdgB (HUT13_19550).
* dIDP <=> dITP. ATP + dIDP <=> ADP + dITP (R03530, EC 2.7.4.6). Catalysed by nucleoside-diphosphate kinase: ndk.
* dITP => 2'-Deoxyinosine 5'-phosphate. dITP + H2O <=> 2'-Deoxyinosine 5'-phosphate + Diphosphate (R03531, EC 3.6.1.66). Catalysed by XTP/dITP diphosphohydrolase: rdgB.
* 2'-Deoxyinosine 5'-phosphate => Deoxyinosine. 2'-Deoxyinosine 5'-phosphate + H2O <=> Deoxyinosine + Orthophosphate (R12958, EC 3.1.3.5). Catalysed by 5'-nucleotidase: HUT13_16060; 5'-nucleotidase: HUT13_19565.
* Deoxyinosine <=> Hypoxanthine. Deoxyinosine + Orthophosphate <=> Hypoxanthine + 2-Deoxy-D-ribose 1-phosphate (R02748, EC 2.4.2.1). Catalysed by purine-nucleoside phosphorylase: HUT13_17755.
* IDP <=> ITP. ATP + IDP <=> ADP + ITP (R00722, EC 2.7.4.6). Catalysed by nucleoside-diphosphate kinase: ndk.
* dAMP <=> dADP. ATP + dAMP <=> ADP + dADP (R01547, EC 2.7.4.3). Catalysed by adenylate kinase: HUT13_09100.
* dAMP => Deoxyadenosine. dAMP + H2O <=> Deoxyadenosine + Orthophosphate (R02088, EC 3.1.3.5). Catalysed by 5'-nucleotidase: HUT13_16060; 5'-nucleotidase: HUT13_19565.
* Deoxyadenosine => Deoxyinosine. Deoxyadenosine + H2O <=> Deoxyinosine + Ammonia (R02556, EC 3.5.4.4). Catalysed by adenosine deaminase: HUT13_09390, HUT13_17685.
* Deoxyadenosine <=> Adenine. Deoxyadenosine + Orthophosphate <=> Adenine + 2-Deoxy-D-ribose 1-phosphate (R02557, EC 2.4.2.1). Catalysed by purine-nucleoside phosphorylase: HUT13_17755.

Modules complete in this genome:
* Adenine ribonucleotide biosynthesis, IMP => ADP,ATP (M00049)
* Guanine ribonucleotide biosynthesis, IMP => GDP,GTP (M00050)
* Pyrimidine ribonucleotide biosynthesis, UMP => UDP/UTP,CDP/CTP (M00052)
* Deoxyribonucleotide biosynthesis, ADP/GDP/CDP/UDP => dATP/dGTP/dCTP/dUTP (M00053)
* Pyrimidine deoxyribonucleotide biosynthesis, UDP => dTTP (M00938)
* Adenine ribonucleotide degradation, AMP => Urate (M00958)
